# Cardiolipin Biosynthesis CL(13:0/18:2(9Z,11Z)/19:0/i-22:0) (SMP0195622)

Organism: Homo sapiens
Category: Metabolite Pathway / Metabolic

## Summary
Cardiolipin (CL) is an important component of the inner mitochondrial membrane where it constitutes about 20% of the total lipid composition. It is essential for the optimal function of numerous enzymes that are involved in mitochondrial energy metabolism (Wikipedia). Cardiolipin biosynthesis occurs mainly in the mitochondria, but there also exists an alternative synthesis route for CDP-diacylglycerol that takes place in the endoplasmic reticulum. This second route may supplement this pathway. All membrane-localized enzymes are coloured dark green in the image. First, dihydroxyacetone phosphate (or glycerone phosphate) from glycolysis is used by the cytosolic enzyme glycerol-3-phosphate dehydrogenase [NAD(+)] to synthesize sn-glycerol 3-phosphate. Second, the mitochondrial outer membrane enzyme glycerol-3-phosphate acyltransferase esterifies an acyl-group to the sn-1 position of sn-glycerol 3-phosphate to form 1-acyl-sn-glycerol 3-phosphate (lysophosphatidic acid or LPA). Third, the enzyme 1-acyl-sn-glycerol-3-phosphate acyltransferase converts LPA into phosphatidic acid (PA or 1,2-diacyl-sn-glycerol 3-phosphate) by esterifying an acyl-group to the sn-2 position of the glycerol backbone. PA is then transferred to the inner mitochondrial membrane to continue cardiolipin synthesis. Fourth, magnesium-dependent phosphatidate cytidylyltransferase catalyzes the conversion of PA into CDP-diacylglycerol. Fifth, CDP-diacylglycerol--glycerol-3-phosphate 3-phosphatidyltransferase synthesizes phosphatidylglycerophosphate (PGP). Sixth, phosphatidylglycerophosphatase and protein-tyrosine phosphatase dephosphorylates PGP to form phosphatidylglycerol (PG). Last, cardiolipin synthase catalyzes the synthesis of cardiolipin by transferring a phosphatidyl group from a second CDP-diacylglycerol to PG. It requires a divalent metal cation cofactor.

## References
PMID 16678169, PMID 21173190, PMID 22409430, PMID 18238778, PMID 24549054, PMID 7772607, PMID 14702039, PMID 17974005